Pathway: O-Antigen nucleotide sugar biosynthesis - Rhodococcus sp. W8901
KEGG pathway rhwq00541
Organism: Rhodococcus sp. W8901 (Prokaryotes > Bacteria > Actinomycetota > Rhodococcus)
The steps and any description are KEGG's general ones. This genome's genes are matched to them by orthology.
Only part of this genome's gene assignments is listed here.
Class: Metabolism > Glycan biosynthesis and metabolism

dTDP-L-Rha biosynthesis, Glc-1P => dTDP-L-Rha (module M00793, complete in this genome)
Step 1: D-Glucose 1-phosphate => dTDP-glucose. Reaction R02328.
Step 2: dTDP-glucose => dTDP-4-oxo-6-deoxy-D-glucose. dTDP-glucose <=> dTDP-4-oxo-6-deoxy-D-glucose + H2O (R06513, EC 4.2.1.46). Catalysed by dTDP-glucose 4,6-dehydratase: rfbB (HUN07_01530).
Step 3: dTDP-4-oxo-6-deoxy-D-glucose => dTDP-4-dehydro-beta-L-rhamnose. Reaction R06514.
Step 4: dTDP-4-dehydro-beta-L-rhamnose => dTDP-L-rhamnose. dTDP-L-rhamnose + NADP+ <=> dTDP-4-dehydro-beta-L-rhamnose + NADPH + H+ (R02777, EC 1.1.1.133). Catalysed by dTDP-4-dehydrorhamnose reductase: rfbD (HUN07_19350).

Further reactions
* Sedoheptulose 7-phosphate <=> D-glycero-beta-D-manno-Heptose 7-phosphate (R05645, EC 5.3.1.28). Catalysed by D-sedoheptulose 7-phosphate isomerase: HUN07_23800.
* Sedoheptulose 7-phosphate <=> D-glycero-alpha-D-manno-Heptose 7-phosphate (R09769, EC 5.3.1.28). Catalysed by D-sedoheptulose 7-phosphate isomerase: HUN07_23800.
* UDP-N-acetyl-alpha-D-glucosamine <=> UDP-N-acetyl-D-mannosamine (R00420, EC 5.1.3.14). Catalysed by UDP-N-acetylglucosamine 2-epimerase (non-hydrolysing): wecB (HUN07_02455).
* D-Mannose 1-phosphate <=> GDP-mannose. GTP + D-Mannose 1-phosphate <=> Diphosphate + GDP-mannose (R00885, EC 2.7.7.13). Catalysed by mannose-1-phosphate guanylyltransferase: HUN07_19340.
* N-Acetyl-alpha-D-glucosamine 1-phosphate => UDP-N-acetyl-alpha-D-glucosamine. UTP + N-Acetyl-alpha-D-glucosamine 1-phosphate <=> Diphosphate + UDP-N-acetyl-alpha-D-glucosamine (R00416, EC 2.7.7.23). Catalysed by bifunctional UDP-N-acetylglucosamine pyrophosphorylase / glucosamine-1-phosphate N-acetyltransferase: glmU (HUN07_07645).

Modules complete in this genome
* dTDP-L-Rha biosynthesis, Glc-1P => dTDP-L-Rha (M00793)
